One subsystem of Model Exported from COBRA Toolbox (hongzhonglu/yeast_GEM_multi_omics_analysis), a genome-scale metabolic model of Saccharomyces cerevisiae S288C: 9 reactions and 17 genes.

1. hydrogen peroxide reductase (thioredoxin)
   H+ + hydrogen peroxide + TRX1 → 2 H2O + TRX1 disulphide  (cytoplasm)
   Genes: (TRX2 [YGR209C] and AHP1 [YLR109W]) or (TRX1 [YLR043C] and AHP1 [YLR109W])
   Note: MetaNetX ID curated (PR #220) | model.S(608,437) curated (PR #222)

2. thioredoxin reductase (NADPH)
   NADPH + TRX1 disulphide → NADP(+) + TRX1  (cytoplasm)
   Genes: (TRR1 [YDR353W] and TRX2 [YGR209C]) or (TRR1 [YDR353W] and TRX1 [YLR043C]) or TRR1 [YDR353W]
   Note: alternative MetaNetX ID MNXR137353 (PR #220) | model.S(601,796) curated (PR #222)

3. thioredoxin reductase (NADPH)
   NADPH + TRX1 disulphide → NADP(+) + TRX1  (cytoplasm)
   Genes: (TRX3 [YCR083W] and TRR2 [YHR106W]) or (TRX3 [YCR083W] and GLR1 [YPL091W])
   Note: alternative MetaNetX ID MNXR137353 (PR #220) | model.S(606,797) curated (PR #222)

4. L-cysteinylglycine dipeptidase
   H2O + L-cysteinylglycine ⇌ L-cysteine + L-glycine  (cytoplasm)
   Genes: DUG1 [YFR044C]
   Note: added after new annotation (PR #142)

5. Cys-Gly metallodipeptidase DUG1 (EC 3.4.13.-) (Deficient in utilization of glutathione protein 1) (GSH degradosomal complex subunit DUG1)
   H2O + R-S-Cysteinylglycine ⇌ L-glycine + S-Substituted L-cysteine  (cytoplasm)
   Genes: DUG1 [YFR044C]
   Note: added after new annotation (PR #142)

6. glutathione oxidoreductase
   glutathione disulfide + H+ + NADPH → 2 glutathione + NADP(+)  (cytoplasm)
   Genes: (GRX1 [YCL035C] and GLR1 [YPL091W]) or (GRX3 [YDR098C] and GLR1 [YPL091W]) or (GRX2 [YDR513W] and GLR1 [YPL091W]) or (GRX4 [YER174C] and GLR1 [YPL091W])

7. glutathione peridoxase
   2 glutathione + hydrogen peroxide → glutathione disulfide + 2 H2O  (cytoplasm)
   Genes: URE2 [YNL229C] or GPX2 [YBR244W] or GRX1 [YCL035C] or GRX2 [YDR513W] or HYR1 [YIR037W] or GPX1 [YKL026C]
   Note: rxnDirection curated (PR #227)

8. glutathione oxidoreductase
   glutathione disulfide + H+ + NADPH → 2 glutathione + NADP(+)  (cytoplasm)
   Genes: GRX5 [YPL059W] and GLR1 [YPL091W]

9. glutathione peroxidase, mitochondria
   2 glutathione + hydrogen peroxide → glutathione disulfide + 2 H2O  (cytoplasm)
   Genes: GRX5 [YPL059W]
   Note: rxnDirection curated (PR #227)

Subsystem: Glutathione metabolism